Metabolic pathways - Erigeron canadensis (horseweed) (part 8 of 13)
KEGG pathway ecad01100
Organism: Erigeron canadensis (horseweed) (Eukaryotes > Plants > Eudicots > Daisy family)
Projected from a reference pathway through KEGG orthologs, so not all of it need apply to this organism.

Further reactions
* 5-Hydroxy-L-tryptophan <=> Serotonin. 5-Hydroxy-L-tryptophan <=> Serotonin + CO2 (R02701, EC 4.1.1.28). Catalysed by aromatic-L-amino-acid/L-tryptophan decarboxylase: 122582179, 122585360.
* 3,4-Dihydroxy-L-phenylalanine <=> Dopamine. 3,4-Dihydroxy-L-phenylalanine <=> Dopamine + CO2 (R02080, EC 4.1.1.28). Catalysed by aromatic-L-amino-acid/L-tryptophan decarboxylase: 122582179, 122585360.
* Adenylyl sulfate <=> 3'-Phosphoadenylyl sulfate. ATP + Adenylyl sulfate <=> ADP + 3'-Phosphoadenylyl sulfate (R00509, EC 2.7.1.25). Catalysed by adenylylsulfate kinase: 122578661, 122579797, 122603102; 3'-phosphoadenosine 5'-phosphosulfate synthase: 122595115, 122603353.
* 2,5-Dioxopentanoate <=> 2-Oxoglutarate. 2,5-Dioxopentanoate + NADP+ + H2O <=> 2-Oxoglutarate + NADPH + H+ (R00264, EC 1.2.1.3). Catalysed by aldehyde dehydrogenase (NAD+): 122586897, 122587403, 122603686, 122603800, 122606729, 122608660, 122611263.
* GMP <=> Guanosine. GMP + H2O <=> Guanosine + Orthophosphate (R01227, EC 3.1.3.5). Catalysed by 5'/3'-nucleotidase: 122595828, 122596203, 122598185.
* Canthaxanthin <=> Phoenicoxanthin. Canthaxanthin + 2 Reduced ferredoxin + H+ + Oxygen <=> Phoenicoxanthin + 2 Oxidized ferredoxin + H2O (R07568, EC 1.14.15.24). Catalysed by beta-carotene 3-hydroxylase: 122587205.
* Phoenicoxanthin <=> Astaxanthin. Phoenicoxanthin + 2 Reduced ferredoxin + H+ + Oxygen <=> Astaxanthin + 2 Oxidized ferredoxin + H2O (R07572, EC 1.14.15.24). Catalysed by beta-carotene 3-hydroxylase: 122587205.
* L-Arogenate <=> L-Tyrosine. L-Arogenate + NADP+ <=> L-Tyrosine + CO2 + NADPH + H+ (R00733, EC 1.3.1.78). Catalysed by arogenate dehydrogenase (NADP+), plant: 122599633, 122602638.
* alpha-D-Glucose 6-phosphate <=> D-Glucose 1-phosphate. D-Glucose 1-phosphate <=> alpha-D-Glucose 6-phosphate (R00959, EC 5.4.2.2). Catalysed by phosphoglucomutase: 122586521, 122596646.
* Phosphatidyl-N-methylethanolamine <=> Phosphatidyl-N-dimethylethanolamine. S-Adenosyl-L-methionine + Phosphatidyl-N-methylethanolamine <=> S-Adenosyl-L-homocysteine + Phosphatidyl-N-dimethylethanolamine (R03424, EC 2.1.1.71). Catalysed by phosphatidyl-N-methylethanolamine N-methyltransferase: 122579860.
* Phosphatidyl-N-dimethylethanolamine <=> Phosphatidylcholine. S-Adenosyl-L-methionine + Phosphatidyl-N-dimethylethanolamine <=> S-Adenosyl-L-homocysteine + Phosphatidylcholine (R01320, EC 2.1.1.71). Catalysed by phosphatidyl-N-methylethanolamine N-methyltransferase: 122579860.
* L-Glutamate 5-semialdehyde <=> L-Glutamate. L-Glutamate 5-semialdehyde + NADP+ + H2O <=> L-Glutamate + NADPH + H+ (R13148, EC 1.2.1.88). Catalysed by 1-pyrroline-5-carboxylate dehydrogenase: 122589414, 122593486.
* N-Acetyl-D-glucosamine <=> N-Acetyl-D-glucosamine 6-phosphate. ATP + N-Acetyl-D-glucosamine <=> ADP + N-Acetyl-D-glucosamine 6-phosphate (R01201, EC 2.7.1.59). Catalysed by N-acetylglucosamine kinase: 122581691.
* D-Mannose <=> D-Mannose 6-phosphate. ATP + D-Mannose <=> ADP + D-Mannose 6-phosphate (R01326, EC 2.7.1.1). Catalysed by hexokinase: 122580277, 122585352, 122595225, 122603147, 122607302.
* Lactosylceramide <=> Globotriaosylceramide. UDP-D-galactose + Lactosylceramide <=> UDP + Globotriaosylceramide (R05960, EC 2.4.1.228). Catalysed by lactosylceramide 4-alpha-galactosyltransferase: 122591662, 122597107, 122607652.
* UDP-glucuronate <=> UDP-D-galacturonate (R01385, EC 5.1.3.6). Catalysed by UDP-glucuronate 4-epimerase: 122578561, 122592612, 122592752, 122596162, 122598198, 122600418, 122600509, 122602982.
* Hexadecanoic acid <=> Palmitoyl-CoA. ATP + Hexadecanoic acid + CoA <=> AMP + Palmitoyl-CoA + Diphosphate (R01280, EC 6.2.1.3). Catalysed by long-chain-fatty-acid---CoA ligase: 122581507, 122581595, 122583497, 122584791, 122586847, 122590551, 122592124, 122593221, 122595127, 122595245, 122599138, 122599851, 122599967, 122606679.
* Ubiquinone + NADH + H+ => Ubiquinol + NAD+. Ubiquinone + NADH + H+ + 4 H+ <=> Ubiquinol + NAD+ + 4 H+ (R11945, EC 7.1.1.2). Catalysed by NADH-ubiquinone oxidoreductase chain 2: 122584409; NADH-ubiquinone oxidoreductase chain 3: 122584418, 122584442, 122585904; NADH-ubiquinone oxidoreductase chain 4: 122584408; NADH-ubiquinone oxidoreductase chain 5: 122584438, 122597129; NADH-ubiquinone oxidoreductase chain 6: 122587595; NADH dehydrogenase (ubiquinone) Fe-S protein 1: 122602914; NADH dehydrogenase (ubiquinone) Fe-S protein 2: 122584387; NADH dehydrogenase (ubiquinone) Fe-S protein 3: 122584385, 122584421, 122584437; NADH dehydrogenase (ubiquinone) Fe-S protein 7: 122600652; NADH dehydrogenase (ubiquinone) Fe-S protein 8: 122599687; NADH dehydrogenase (ubiquinone) flavoprotein 1: 122586825; NADH dehydrogenase (ubiquinone) flavoprotein 2: 122606973; NAD(P)H-quinone oxidoreductase subunit 1: ndhA (54108556); NAD(P)H-quinone oxidoreductase subunit 2: 122584288, ndhB (54108582), ndhB (54108629); NAD(P)H-quinone oxidoreductase subunit 3: ndhC (54108571); NAD(P)H-quinone oxidoreductase subunit 4: 122584319, 122607280, ndhD (54108600); NAD(P)H-quinone oxidoreductase subunit 4L: ndhE (54108577); NAD(P)H-quinone oxidoreductase subunit 5: 122584325, ndhF (54108607); NAD(P)H-quinone oxidoreductase subunit 6: 122584346, ndhG (54108579); NAD(P)H-quinone oxidoreductase subunit H: 122600076, ndhH (54108597); NAD(P)H-quinone oxidoreductase subunit I: ndhI (54108538); NAD(P)H-quinone oxidoreductase subunit J: ndhJ (54108653); NAD(P)H-quinone oxidoreductase subunit K: 122584341, 122584368, 122584628, ndhK (54108580).
* Ubiquinone + Succinate <=> Ubiquinol + Fumarate (R13223, EC 1.3.5.1). Catalysed by succinate dehydrogenase (ubiquinone) flavoprotein subunit: 122586810; succinate dehydrogenase (ubiquinone) iron-sulfur subunit: 122580063, 122589138, 122598252.
* D-Ribose 5-phosphate <=> 5-Phospho-alpha-D-ribose 1-diphosphate. ATP + D-Ribose 5-phosphate <=> AMP + 5-Phospho-alpha-D-ribose 1-diphosphate (R01049, EC 2.7.6.1). Catalysed by ribose-phosphate pyrophosphokinase: 122578051, 122593926, 122611353.
* (Glc)3 (GlcNAc)2 (Man)9 (PP-Dol)1 + Protein asparagine <=> Dolichyl diphosphate + (Glc)3 (GlcNAc)2 (Man)9 (Asn)1. Protein asparagine + G00008 <=> Dolichyl diphosphate + G00009 (R05976, EC 2.4.99.18). Catalysed by dolichyl-diphosphooligosaccharide---protein glycosyltransferase subunit 4: 122589330, 122592854, 122604311; dolichyl-diphosphooligosaccharide---protein glycosyltransferase: 122595432, 122603224; dolichyl-diphosphooligosaccharide---protein glycosyltransferase subunit 1 (ribophorin I): 122589456, 122603056; dolichyl-diphosphooligosaccharide---protein glycosyltransferase subunit 2 (ribophorin II): 122592397; dolichyl-diphosphooligosaccharide---protein glycosyltransferase subunit DAD1/OST2: 122595574, 122600047, 122600905; dolichyl-diphosphooligosaccharide---protein glycosyltransferase subunit DDOST/WBP1: 122588791.
* ADP + Orthophosphate <=> ATP + H2O. ATP + H2O <=> ADP + Orthophosphate (R00086, EC 3.6.1.15, 3.6.1.5). Catalysed by apyrase: 122595158; nucleoside-triphosphatase: 122605389; apyrase: 122582871, 122585189, 122585190.
* Plastoquinol + Oxidized plastocyanin => Plastoquinone + Reduced plastocyanin. Plastoquinol + 2 Oxidized plastocyanin + 2 H+ <=> Plastoquinone + 2 Reduced plastocyanin + 4 H+ (R03817, EC 7.1.1.6). Catalysed by cytochrome b6-f complex iron-sulfur subunit: 122593279, 122599029.
* Plastoquinone + H2O => Plastoquinol + Oxygen. 2 H2O + 2 Plastoquinone + 4 hn <=> Oxygen + 2 Plastoquinol (R09503, EC 1.10.3.9). Catalysed by photosystem II P680 reaction center D1 protein: 122584281, psbA (54108632); photosystem II P680 reaction center D2 protein: psbD (54108652).
* Reduced plastocyanin + Oxidized ferredoxin => Oxidized plastocyanin + Reduced ferredoxin. Reduced plastocyanin + Oxidized ferredoxin + hn <=> Oxidized plastocyanin + Reduced ferredoxin (R09542, EC 1.97.1.12). Catalysed by photosystem I P700 chlorophyll a apoprotein A1: 122584370, 122584632, psaA (54108537); photosystem I P700 chlorophyll a apoprotein A2: 122584371, 122584633, psaB (54108593); photosystem I iron-sulfur center: psaC (54108592).
* D-Ribose 5-phosphate + D-Glyceraldehyde 3-phosphate + L-Glutamine <=> Pyridoxal phosphate. D-Ribose 5-phosphate + D-Glyceraldehyde 3-phosphate + L-Glutamine <=> Pyridoxal phosphate + L-Glutamate + 3 H2O + Orthophosphate (R10089, EC 4.3.3.6). Catalysed by pyridoxal 5'-phosphate synthase pdxS subunit: 122581147, 122592602, 122595746; pyridoxal 5'-phosphate synthase pdxT subunit: 122581820.
* L-Lysine <=> N6-(L-1,3-Dicarboxypropyl)-L-lysine. N6-(L-1,3-Dicarboxypropyl)-L-lysine + NADP+ + H2O <=> L-Lysine + 2-Oxoglutarate + NADPH + H+ (R00716, EC 1.5.1.8). Catalysed by alpha-aminoadipic semialdehyde synthase: 122599311.
* N6-(L-1,3-Dicarboxypropyl)-L-lysine <=> L-2-Aminoadipate 6-semialdehyde. N6-(L-1,3-Dicarboxypropyl)-L-lysine + NAD+ + H2O <=> L-Glutamate + L-2-Aminoadipate 6-semialdehyde + NADH + H+ (R02313, EC 1.5.1.9). Catalysed by alpha-aminoadipic semialdehyde synthase: 122599311.
* L-2-Aminoadipate 6-semialdehyde <=> L-2-Aminoadipate. L-2-Aminoadipate 6-semialdehyde + NAD+ + H2O <=> L-2-Aminoadipate + NADH + H+ (R03102, EC 1.2.1.31). Catalysed by aldehyde dehydrogenase family 7 member A1: 122595135.
* L-2-Aminoadipate 6-semialdehyde <=> L-2-Aminoadipate. L-2-Aminoadipate 6-semialdehyde + NADP+ + H2O <=> L-2-Aminoadipate + NADPH + H+ (R03103, EC 1.2.1.31). Catalysed by aldehyde dehydrogenase family 7 member A1: 122595135.
* 2-Oxoadipate <=> Glutaryl-CoA. 2-Oxoadipate + CoA + NAD+ <=> Glutaryl-CoA + CO2 + NADH + H+ (R01933, EC 1.2.1.-). Catalysed by dihydrolipoyl dehydrogenase: 122578403, 122595555, 122602394, 122610755; 2-oxoglutarate dehydrogenase E2 component (dihydrolipoamide succinyltransferase): 122592931, 122595894, 122599723.
* Malonyl-[acyl-carrier protein] + Hexadecanoyl-[acp] <=> 3-Oxostearoyl-[acp]. Hexadecanoyl-[acp] + Malonyl-[acyl-carrier protein] <=> 3-Oxostearoyl-[acp] + Acyl-carrier protein + CO2 (R07762, EC 2.3.1.179). Catalysed by 3-oxoacyl-[acyl-carrier-protein] synthase II: 122582095, 122582675, 122583243, 122587136, 122592740, 122592757, 122596727, 122597866, 122599470, 122601774.
* 3-Oxostearoyl-[acp] <=> (3R)-3-Hydroxyoctadecanoyl-[acyl-carrier protein]. 3-Oxostearoyl-[acp] + NADPH + H+ <=> (3R)-3-Hydroxyoctadecanoyl-[acyl-carrier protein] + NADP+ (R07763, EC 1.1.1.100). Catalysed by 3-oxoacyl-[acyl-carrier protein] reductase: 122578214, 122578225, 122578437, 122609925.
* (3R)-3-Hydroxyoctadecanoyl-[acyl-carrier protein] <=> (2E)-Octadecenoyl-[acp]. (3R)-3-Hydroxyoctadecanoyl-[acyl-carrier protein] <=> (2E)-Octadecenoyl-[acp] + H2O (R07764, EC 2.3.1.-, 4.2.1.-). Catalysed by 3-hydroxyacyl-[acyl-carrier-protein] dehydratase: 122595023, 122599889.
* (2E)-Octadecenoyl-[acp] <=> Octadecanoyl-[acyl-carrier protein]. (2E)-Octadecenoyl-[acp] + NADH + H+ <=> Octadecanoyl-[acyl-carrier protein] + NAD+ (R07765, EC 1.3.1.9). Catalysed by enoyl-[acyl-carrier protein] reductase I: 122594264, 122595172, 122595613, 122597971, 122603967.
* Octadecanoyl-[acyl-carrier protein] <=> Octadecanoic acid. Octadecanoyl-[acyl-carrier protein] + H2O <=> Acyl-carrier protein + Octadecanoic acid (R08163, EC 3.1.2.14). Catalysed by fatty acyl-ACP thioesterase A: 122582778, 122593151, 122607085.
* Octanoyl-[acp] <=> Octanoic acid. Octanoyl-[acp] + H2O <=> Acyl-carrier protein + Octanoic acid (R08157, EC 3.1.2.21). Catalysed by fatty acyl-ACP thioesterase B: 122592278, 122597131, 122597133, 122597659, 122597666, 122599234, 122608756, 122610689.
* Decanoyl-[acp] <=> Decanoic acid. Decanoyl-[acp] + H2O <=> Acyl-carrier protein + Decanoic acid (R08158, EC 3.1.2.21). Catalysed by fatty acyl-ACP thioesterase B: 122592278, 122597131, 122597133, 122597659, 122597666, 122599234, 122608756, 122610689.
* Tetradecanoyl-[acp] <=> Tetradecanoic acid. Tetradecanoyl-[acp] + H2O <=> Acyl-carrier protein + Tetradecanoic acid (R08159, EC 3.1.2.14). Catalysed by fatty acyl-ACP thioesterase B: 122592278, 122597131, 122597133, 122597659, 122597666, 122599234, 122608756, 122610689.
* Hexadecanoyl-[acp] <=> Hexadecanoic acid. Hexadecanoyl-[acp] + H2O <=> Acyl-carrier protein + Hexadecanoic acid (R01706, EC 3.1.2.14). Catalysed by fatty acyl-ACP thioesterase B: 122592278, 122597131, 122597133, 122597659, 122597666, 122599234, 122608756, 122610689.
* Hexadecanoic acid <=> Palmitoyl-CoA. Palmitoyl-CoA + H2O <=> CoA + Hexadecanoic acid (R01274, EC 3.1.2.2, 3.1.2.22). Catalysed by acyl-coenzyme A thioesterase 1/2/4: 122592905, 122593098; palmitoyl-protein thioesterase: 122578251, 122600298.
* Palmitoyl-CoA + Retinol <=> CoA + Retinyl palmitate (R02367, EC 2.3.1.76). Catalysed by diacylglycerol O-acyltransferase 1: 122595669.
* Retinol <=> Retinal. Retinol + NAD+ <=> Retinal + NADH + H+ (R02124, EC 1.1.1.1). Catalysed by alcohol dehydrogenase: 122578686, 122602770, 122610686; S-(hydroxymethyl)glutathione dehydrogenase / alcohol dehydrogenase: 122584942, 122585588, 122591303, 122609832.
* Links beta-Carotene and Zeaxanthin. beta-Carotene + 4 Reduced ferredoxin + 2 H+ + 2 Oxygen <=> Zeaxanthin + 4 Oxidized ferredoxin + 2 H2O (R09747, EC 1.14.15.24). Catalysed by beta-carotene 3-hydroxylase: 122587205.
* Links Retinol and Retinyl ester. Acyl-CoA + Retinol <=> CoA + Retinyl ester (R02366, EC 2.3.1.76). Catalysed by diacylglycerol O-acyltransferase 1: 122595669.
* 11-cis-Retinol <=> 11-cis-Retinyl palmitate. Palmitoyl-CoA + 11-cis-Retinol <=> CoA + 11-cis-Retinyl palmitate (R08381, EC 2.3.1.76). Catalysed by diacylglycerol O-acyltransferase 1: 122595669.
* Retinol <=> Retinal. Retinol + NADP+ <=> Retinal + NADPH + H+ (R08379, EC 1.1.1.300, 1.1.1.-). Catalysed by dehydrogenase/reductase SDR family member 4: 122581700, 122582943.
* Hexadecanoic acid <=> 16-Hydroxypalmitate. Hexadecanoic acid + [Reduced NADPH---hemoprotein reductase] + Oxygen <=> 16-Hydroxypalmitate + [Oxidized NADPH---hemoprotein reductase] + H2O (R09451, EC 1.14.14.80, 1.14.-.-). Catalysed by fatty acid omega-hydroxylase: 122594066, 122611330; long-chain fatty acid omega-monooxygenase: 122596424.
* CoA <=> Acyl-carrier protein. CoA + Apo-[acyl-carrier protein] <=> Adenosine 3',5'-bisphosphate + Acyl-carrier protein (R01625, EC 2.7.8.-). Catalysed by 4'-phosphopantetheinyl transferase: 122605061, 122607689.
* Pantetheine 4'-phosphate <=> Dephospho-CoA. Dephospho-CoA + H2O <=> Pantetheine 4'-phosphate + AMP (R03036, EC 3.6.1.9). Catalysed by ectonucleotide pyrophosphatase/phosphodiesterase family member 1/3: 122599592, 122602284.
* Hexadecanoyl-[acp] <=> Hexadecenoyl-[acyl-carrier protein]. Hexadecanoyl-[acp] + 2 Reduced ferredoxin + Oxygen + 2 H+ <=> Hexadecenoyl-[acyl-carrier protein] + 2 Oxidized ferredoxin + 2 H2O (R08161, EC 1.14.19.2). Catalysed by acyl-[acyl-carrier protein] desaturase: 122581127, 122581888, 122589292.
* Hexadecenoyl-[acyl-carrier protein] <=> (9Z)-Hexadecenoic acid. Hexadecenoyl-[acyl-carrier protein] + H2O <=> Acyl-carrier protein + (9Z)-Hexadecenoic acid (R08162, EC 3.1.2.14). Catalysed by fatty acyl-ACP thioesterase A: 122582778, 122593151, 122607085.
* Acetyl-CoA <=> Malonyl-CoA. Malonyl-CoA <=> Acetyl-CoA + CO2 (R00233, EC 4.1.1.9). Catalysed by malonyl-CoA decarboxylase: 122581179.
* Malonyl-CoA <=> Very-long-chain 3-oxoacyl-CoA. Very-long-chain acyl-CoA + Malonyl-CoA <=> Very-long-chain 3-oxoacyl-CoA + CO2 + CoA (R10825, EC 2.3.1.199). Catalysed by 3-ketoacyl-CoA synthase: 122579869, 122580427, 122582331, 122583974, 122584650, 122584652, 122584654, 122592087, 122592088, 122592732, 122592947, 122593781, 122594020, 122594500, 122594560, 122595227, 122596504, 122596662, 122597370, 122597371, 122597852, 122598331, 122599913, 122600442, 122601479, 122601480, 122601888, 122603289, 122605749, 122605934, 122606306, 122606786, 122607039, 122611295.
* Acetoacetyl-CoA <=> (S)-3-Hydroxybutanoyl-CoA. (S)-3-Hydroxybutanoyl-CoA + NADP+ <=> Acetoacetyl-CoA + NADPH + H+ (R01976, EC 1.1.1.157). Catalysed by 3-hydroxybutyryl-CoA dehydrogenase: 122596484.
* beta-Sitosterol <=> Stigmasterol. beta-Sitosterol + NADPH + H+ + Oxygen <=> Stigmasterol + NADP+ + 2 H2O (R07489, EC 1.14.19.41). Catalysed by sterol 22-desaturase: 122593276.
* Episterol <=> 5,7,24(28)-Ergostatrienol. Episterol + 2 Ferrocytochrome b5 + Oxygen + 2 H+ <=> 5,7,24(28)-Ergostatrienol + 2 Ferricytochrome b5 + 2 H2O (R07505). Catalysed by Delta7-sterol 5-desaturase: 122579677, 122580417, 122585197, 122610167.
* 24-Methylenecholesterol <=> 24-epi-Campesterol. 24-Methylenecholesterol + NADPH + H+ <=> 24-epi-Campesterol + NADP+ (R11096, EC 1.3.1.-). Catalysed by Delta24-sterol reductase: 122595527, 122601571.
* 24-epi-Campesterol <=> Brassicasterol. 24-epi-Campesterol + NADPH + H+ + Oxygen <=> Brassicasterol + NADP+ + 2 H2O (R11097, EC 1.14.19.41). Catalysed by sterol 22-desaturase: 122593276.
* Carnosine <=> beta-Alanyl-N(pi)-methyl-L-histidine. S-Adenosyl-L-methionine + Carnosine <=> S-Adenosyl-L-homocysteine + beta-Alanyl-N(pi)-methyl-L-histidine (R02144, EC 2.1.1.22). Catalysed by carnosine N-methyltransferase: 122585184.
* Methylmalonate <=> (R)-Methylmalonyl-CoA. Methylmalonate + CoA + ATP <=> (R)-Methylmalonyl-CoA + AMP + Diphosphate (R03383, EC 6.2.1.-). Catalysed by malonyl-CoA/methylmalonyl-CoA synthetase: 122588606.
* Propanoyl-CoA <=> 2-Methylacetoacetyl-CoA. Propanoyl-CoA + Acetyl-CoA <=> CoA + 2-Methylacetoacetyl-CoA (R00927, EC 2.3.1.16). Catalysed by acetyl-CoA acyltransferase 1: 122581067, 122601118, 122602489.
* Propanoyl-CoA <=> Enzyme N6-(S-propyldihydrolipoyl)lysine. Propanoyl-CoA + Enzyme N6-(dihydrolipoyl)lysine <=> CoA + Enzyme N6-(S-propyldihydrolipoyl)lysine (R10998, EC 2.3.1.168). Catalysed by 2-oxoisovalerate dehydrogenase E2 component (dihydrolipoyl transacylase): 122579954.
* L-Glutamate <=> L-Glutamine. L-Glutamine + H2O <=> L-Glutamate + Ammonia (R00256, EC 6.3.5.5). Catalysed by carbamoyl-phosphate synthase large subunit: 122595003; carbamoyl-phosphate synthase small subunit: 122579852.
* 2-Oxoglutaramate <=> 2-Oxoglutarate. 2-Oxoglutaramate + H2O <=> 2-Oxoglutarate + Ammonia (R00269, EC 3.5.1.3). Catalysed by omega-amidase: 122596398, 122606814.
* 2-Oxoglutarate <=> L-Glutamate. 2 L-Glutamate + NAD+ <=> L-Glutamine + 2-Oxoglutarate + NADH + H+ (R00093, EC 1.4.1.14). Catalysed by glutamate synthase (NADH): 122586618.
* L-Glutamate <=> (S)-1-Pyrroline-5-carboxylate. (S)-1-Pyrroline-5-carboxylate + NAD+ + 2 H2O <=> L-Glutamate + NADH + H+ (R00707, EC 1.2.1.88). Catalysed by 1-pyrroline-5-carboxylate dehydrogenase: 122589414, 122593486.
* 2-Oxoglutarate <=> L-Glutamate. L-Glutamate + NAD+ + H2O <=> 2-Oxoglutarate + Ammonia + NADH + H+ (R00243, EC 1.4.1.3). Catalysed by glutamate dehydrogenase (NAD(P)+): 122584765, 122585055, 122602850.
* Glyoxylate <=> Glycolate. Glycolate + NADP+ <=> Glyoxylate + NADPH + H+ (R00465, EC 1.1.1.79). Catalysed by glyoxylate/hydroxypyruvate reductase: 122578514, 122593091, 122594342; glyoxylate/succinic semialdehyde reductase: 122581340, 122581341, 122595760.
* (4R)-4-Hydroxy-2-oxoglutarate <=> L-erythro-4-Hydroxyglutamate. L-erythro-4-Hydroxyglutamate + 2-Oxoglutarate <=> (4R)-4-Hydroxy-2-oxoglutarate + L-Glutamate (R05052, EC 2.6.1.1). Catalysed by aspartate aminotransferase, chloroplastic: 122604142; aspartate aminotransferase, cytoplasmic: 122578409, 122595732; aspartate aminotransferase, mitochondrial: 122595458.
* L-erythro-4-Hydroxyglutamate <=> L-1-Pyrroline-3-hydroxy-5-carboxylate. L-1-Pyrroline-3-hydroxy-5-carboxylate + NAD+ + 2 H2O <=> L-erythro-4-Hydroxyglutamate + NADH + H+ (R04444, EC 1.2.1.88). Catalysed by 1-pyrroline-5-carboxylate dehydrogenase: 122589414, 122593486.
* L-erythro-4-Hydroxyglutamate <=> L-1-Pyrroline-3-hydroxy-5-carboxylate. L-1-Pyrroline-3-hydroxy-5-carboxylate + NADP+ + 2 H2O <=> L-erythro-4-Hydroxyglutamate + NADPH + H+ (R04445, EC 1.2.1.88). Catalysed by 1-pyrroline-5-carboxylate dehydrogenase: 122589414, 122593486.
* L-erythro-4-Hydroxyglutamate <=> L-4-Hydroxyglutamate semialdehyde. L-erythro-4-Hydroxyglutamate + NADH + H+ <=> L-4-Hydroxyglutamate semialdehyde + NAD+ + H2O (R05051, EC 1.2.1.88). Catalysed by 1-pyrroline-5-carboxylate dehydrogenase: 122589414, 122593486.
* L-Serine + Glyoxylate <=> Glycine + Hydroxypyruvate. L-Serine + Pyruvate <=> Hydroxypyruvate + L-Alanine (R00585, EC 2.6.1.51). Catalysed by alanine-glyoxylate transaminase / serine-glyoxylate transaminase / serine-pyruvate transaminase: 122598977.
* Pyridoxine <=> Pyridoxine phosphate. ATP + Pyridoxine <=> ADP + Pyridoxine phosphate (R01909, EC 2.7.1.35). Catalysed by pyridoxine kinase: 122589276.
* Pyridoxine <=> Pyridoxine phosphate. Pyridoxine + Orthophosphate <=> Pyridoxine phosphate + H2O (R01911, EC 3.1.3.74). Catalysed by pyridoxal phosphate phosphatase PHOSPHO2: 122588864, 122589576, 122599589.
* Glycine <=> L-Threonine. L-Threonine <=> Glycine + Acetaldehyde (R00751, EC 4.1.2.48). Catalysed by threonine aldolase: 122603234.
* Hydrogen cyanide + L-Cysteine <=> 3-Cyano-L-alanine. L-Cysteine + Hydrogen cyanide <=> Hydrogen sulfide + 3-Cyano-L-alanine (R03524, EC 4.4.1.9). Catalysed by L-3-cyanoalanine synthase/ cysteine synthase: 122591207.
* 3-Cyano-L-alanine <=> L-Aspartate. 3-Cyano-L-alanine + 2 H2O <=> L-Aspartate + Ammonia (R00486, EC 3.5.5.4). Catalysed by beta-cyano-L-alanine hydratase/nitrilase: 122599842.
* Acetate <=> Acetyl adenylate. ATP + Acetate <=> Diphosphate + Acetyl adenylate (R00316, EC 6.2.1.1). Catalysed by acetyl-CoA synthetase: 122579659, 122604073; acetate/butyrate---CoA ligase: 122582214.
* Acetyl adenylate <=> Acetyl-CoA. Acetyl adenylate + CoA <=> AMP + Acetyl-CoA (R00236, EC 6.2.1.1). Catalysed by acetyl-CoA synthetase: 122579659, 122604073; acetate/butyrate---CoA ligase: 122582214.
* Acetaldehyde <=> Acetate. Acetaldehyde + NAD+ + H2O <=> Acetate + NADH + H+ (R00710, EC 1.2.1.3). Catalysed by aldehyde dehydrogenase (NAD+): 122586897, 122587403, 122603686, 122603800, 122606729, 122608660, 122611263; aldehyde dehydrogenase family 7 member A1: 122595135.
* (R)-Lactate <=> Methylglyoxal. (R)-Lactate <=> Methylglyoxal + H2O (R09796, EC 4.2.1.130). Catalysed by D-lactate dehydratase: 122586804.
* Pyruvate <=> (R)-Lactate. (R)-Lactate + 2 Ferricytochrome c <=> Pyruvate + 2 Ferrocytochrome c + 2 H+ (R00197, EC 1.1.2.4). Catalysed by D-lactate dehydrogenase (cytochrome): 122605830.
* Acetyl phosphate <=> Acetate. Acetyl phosphate + H2O <=> Acetate + Orthophosphate (R00317, EC 3.6.1.7). Catalysed by acylphosphatase: 122584679.
* Pyruvate <=> Acetyl-CoA. Pyruvate + CoA + NAD+ <=> Acetyl-CoA + CO2 + NADH + H+ (R00209, EC 1.2.1.104). Catalysed by pyruvate dehydrogenase E1 component subunit alpha: 122578224, 122606929; pyruvate dehydrogenase E1 component subunit beta: 122580054, 122595211, 122596359, 122603796; dihydrolipoyl dehydrogenase: 122578403, 122595555, 122602394, 122610755; pyruvate dehydrogenase E2 component (dihydrolipoyllysine-residue acetyltransferase): 122584448, 122586980, 122595113, 122601435.
* Pyruvate <=> (S)-Lactate. (S)-Lactate + NAD+ <=> Pyruvate + NADH + H+ (R00703, EC 1.1.1.27). Catalysed by L-lactate dehydrogenase: 122609981.
* Pyruvate <=> L-Cysteine. L-Cysteine + H2O <=> Hydrogen sulfide + Pyruvate + Ammonia (R00782, EC 4.4.1.13, 4.4.1.28). Catalysed by cysteine-S-conjugate beta-lyase: 122582932, 122593674; L-cysteine desulfhydrase: 122594530, 122606783.
* L-Cystine <=> Thiocysteine. L-Cystine + H2O <=> Pyruvate + Ammonia + Thiocysteine (R02408, EC 4.4.1.13). Catalysed by cysteine-S-conjugate beta-lyase: 122582932, 122593674.
* L-Cysteate <=> 3-Sulfopyruvate. L-Cysteate + 2-Oxoglutarate <=> 3-Sulfopyruvate + L-Glutamate (R02433, EC 2.6.1.1). Catalysed by aspartate aminotransferase, chloroplastic: 122604142; aspartate aminotransferase, cytoplasmic: 122578409, 122595732; aspartate aminotransferase, mitochondrial: 122595458.
* Pyruvate <=> Mercaptopyruvate. Mercaptopyruvate + Thioredoxin <=> Hydrogen sulfide + Pyruvate + Thioredoxin disulfide (R03105, EC 2.8.1.2). Catalysed by thiosulfate/3-mercaptopyruvate sulfurtransferase: 122592819.
* D-Cysteine <=> Pyruvate. D-Cysteine + H2O <=> Hydrogen sulfide + Ammonia + Pyruvate (R01874, EC 4.4.1.15). Catalysed by D-cysteine desulfhydrase: 122585488, 122587179.
* 3-Sulfinylpyruvate <=> 3-Sulfino-L-alanine. 3-Sulfino-L-alanine + 2-Oxoglutarate <=> 3-Sulfinylpyruvate + L-Glutamate (R02619, EC 2.6.1.1). Catalysed by aspartate aminotransferase, chloroplastic: 122604142; aspartate aminotransferase, cytoplasmic: 122578409, 122595732; aspartate aminotransferase, mitochondrial: 122595458.
* L-Cysteine + [Enzyme]-cysteine <=> [Enzyme]-S-sulfanylcysteine. [Enzyme]-cysteine + L-Cysteine <=> [Enzyme]-S-sulfanylcysteine + L-Alanine (R07460, EC 2.8.1.7). Catalysed by cysteine desulfurase: 122596440.
* 3-Sulfino-L-alanine <=> Hypotaurine. 3-Sulfino-L-alanine <=> Hypotaurine + CO2 (R02466, EC 4.1.1.15). Catalysed by glutamate decarboxylase: 122603422, 122605190.
* Taurine <=> L-Cysteate. L-Cysteate <=> Taurine + CO2 (R01682, EC 4.1.1.15). Catalysed by glutamate decarboxylase: 122603422, 122605190.
* Hypotaurine <=> Taurine. Hypotaurine + NADPH + H+ + Oxygen <=> Taurine + NADP+ + H2O (R12959, EC 1.8.1.-). Catalysed by dimethylaniline monooxygenase (N-oxide forming) / hypotaurine monooxygenase: 122579339, 122580171, 122602181, 122602993.
* Mercaptopyruvate <=> L-Cysteine. L-Cysteine + 2-Oxoglutarate <=> Mercaptopyruvate + Glutamate (R00896, EC 2.6.1.1). Catalysed by aspartate aminotransferase, chloroplastic: 122604142; aspartate aminotransferase, cytoplasmic: 122578409, 122595732; aspartate aminotransferase, mitochondrial: 122595458.
* Phosphoenolpyruvate <=> Pyruvate. Nucleoside triphosphate + Pyruvate <=> NDP + Phosphoenolpyruvate (R02320, EC 2.7.1.40). Catalysed by pyruvate kinase: 122581244, 122581301, 122581723, 122585586, 122585622, 122588434, 122593531, 122594269, 122597838, 122600733, 122602608, 122603218, 122604238, 122605463, 122609671, 122611290.
* Oxaloacetate <=> L-Aspartate. L-Aspartate + H2O + Oxygen <=> Oxaloacetate + Ammonia + Hydrogen peroxide (R00357, EC 1.4.3.16). Catalysed by L-aspartate oxidase: 122579441.
* Glyoxylate <=> Glycolate. Glycolate + NAD+ <=> Glyoxylate + NADH + H+ (R00717, EC 1.1.1.29). Catalysed by glycerate dehydrogenase: 122611170.
* 2-Oxoglutarate <=> Succinyl-CoA. 2-Oxoglutarate + CoA + NAD+ <=> Succinyl-CoA + CO2 + NADH + H+ (R08549, EC 1.2.1.105). Catalysed by 2-oxoglutarate dehydrogenase E1 component: 122590593, 122598650, 122600912; dihydrolipoyl dehydrogenase: 122578403, 122595555, 122602394, 122610755; 2-oxoglutarate dehydrogenase E2 component (dihydrolipoamide succinyltransferase): 122592931, 122595894, 122599723.
* trans,trans-Farnesyl diphosphate <=> delta-Cadinene. trans,trans-Farnesyl diphosphate <=> delta-Cadinene + Diphosphate (R02311, EC 4.2.3.13). Catalysed by (+)-delta-cadinene synthase: 122579485, 122589930, 122593044, 122600560, 122606741, 122607025, 122607680, 122608278, 122608352, 122608388, 122608534; alpha-copaene/(+)-delta-cadinene synthase: 122595886.
* trans,trans-Farnesyl diphosphate <=> Squalene. 2 trans,trans-Farnesyl diphosphate + NADPH + H+ <=> Squalene + 2 Diphosphate + NADP+ (R06223, EC 2.5.1.21). Catalysed by farnesyl-diphosphate farnesyltransferase: 122606631, 122610869.
* trans,trans-Farnesyl diphosphate <=> Nerolidol. trans,trans-Farnesyl diphosphate + H2O <=> Nerolidol + Diphosphate (R08374, EC 4.2.3.48). Catalysed by (3S,6E)-nerolidol synthase: 122597840, 122599361, 122608148.
* Lanosterol <=> 4,4-Dimethyl-5alpha-cholesta-8,14,24-trien-3beta-ol. Lanosterol + 6 Reduced ferredoxin + 6 H+ + 3 Oxygen <=> 4,4-Dimethyl-5alpha-cholesta-8,14,24-trien-3beta-ol + Formate + 6 Oxidized ferredoxin + 4 H2O (R12323, EC 1.14.15.36). Catalysed by sterol 14alpha-demethylase: 122578423.
* Zymosterol <=> 5alpha-Cholesta-7,24-dien-3beta-ol (R04804, EC 5.3.3.5). Catalysed by cholestenol Delta-isomerase: 122590968.
* Desmosterol <=> Cholesterol. Cholesterol + NADP+ <=> Desmosterol + H+ + NADPH (R01457, EC 1.3.1.72). Catalysed by Delta24-sterol reductase: 122595527, 122601571.
* 7-Dehydrodesmosterol <=> 7-Dehydrocholesterol. 7-Dehydrodesmosterol + NADPH + H+ <=> 7-Dehydrocholesterol + NADP+ (R07507, EC 1.3.1.72). Catalysed by Delta24-sterol reductase: 122595527, 122601571.
* Lathosterol <=> 5alpha-Cholesta-7,24-dien-3beta-ol. Lathosterol + NADP+ <=> 5alpha-Cholesta-7,24-dien-3beta-ol + NADPH + H+ (R05703, EC 1.3.1.72). Catalysed by Delta24-sterol reductase: 122595527, 122601571.
* 2-Methylpropanoyl-CoA <=> 2-Methylprop-2-enoyl-CoA. 2-Methylpropanoyl-CoA + Acceptor <=> 2-Methylprop-2-enoyl-CoA + Reduced acceptor (R02661, EC 1.3.8.7). Catalysed by acyl-CoA dehydrogenase: 122578256.
* 2-Methylprop-2-enoyl-CoA <=> (S)-3-Hydroxyisobutyryl-CoA. 2-Methylprop-2-enoyl-CoA + H2O <=> (S)-3-Hydroxyisobutyryl-CoA (R04224, EC 4.2.1.17). Catalysed by enoyl-CoA hydratase: 122587354.
* (S)-3-Hydroxyisobutyryl-CoA <=> (S)-3-Hydroxyisobutyrate. (S)-3-Hydroxyisobutyryl-CoA + H2O <=> CoA + (S)-3-Hydroxyisobutyrate (R05064, EC 3.1.2.4). Catalysed by 3-hydroxyisobutyryl-CoA hydrolase: 122591153, 122593300, 122597558, 122597619, 122599054, 122600020, 122600062, 122601089, 122601898, 122605251.
